One subsystem of RAW264_7 copy (mabouelkheirdepauw/testxml), a genome-scale metabolic model of Mus musculus: 16 reactions and 26 genes.

- ATP + Citrate + Coenzyme A -> Acetyl-CoA + ADP + Oxaloacetate + Phosphate in the cytoplasm. ATP-Citrate lyase (EC 2.3.3.8, 4.1.3.6), encoded by (Acly) or (Acly).
- L-Malate + Nicotinamide adenine dinucleotide <-> H+ + Nicotinamide adenine dinucleotide - reduced + Oxaloacetate in the cytoplasm. Malate dehydrogenase (EC 1.1.1.299, 1.1.1.37), encoded by (Mdh1b) or (Mdh1).
- Citrate <-> Isocitrate in the cytoplasm. Aconitate hydratase (EC 4.2.1.3), encoded by (Ireb2) or (Aco1).
- Isocitrate + Nicotinamide adenine dinucleotide phosphate -> 2-Oxoglutarate + CO2 + Nicotinamide adenine dinucleotide phosphate - reduced in the cytoplasm. ICDHy, encoded by Idh1.
- Citrate -> Acetate + Oxaloacetate in the cytoplasm. Citrate lyase (EC 4.1.3.6), encoded by (Clybl) or (Clybl).
- Fumarate + H2O <-> L-Malate in the cytoplasm. Fumarase (EC 4.2.1.2), encoded by Fh1.
- Flavin adenine dinucleotide oxidized + Succinate <-> Flavin adenine dinucleotide reduced + Fumarate in the mitochondrion. Succinate dehydrogenase (EC 1.3.5.1), encoded by Sdha and Sdhd and Sdhc and Sdhb.
- Fumarate + H2O <-> L-Malate in the mitochondrion. Fumarase  mitochondrial (EC 4.2.1.2), encoded by Fh1.
- L-Malate + Nicotinamide adenine dinucleotide <-> H+ + Nicotinamide adenine dinucleotide - reduced + Oxaloacetate in the mitochondrion. Malate dehydrogenase  mitochondrial (EC 1.1.1.299, 1.1.1.37), encoded by Mdh2.
- Acetyl-CoA + H2O + Oxaloacetate -> Citrate + Coenzyme A + H+ in the mitochondrion. Citrate synthase (EC 2.3.3.1, 2.3.3.16, 2.3.3.3), encoded by (Cs) or (Cs).
- Citrate <-> Isocitrate in the mitochondrion. Aconitate hydratase (EC 4.2.1.3), encoded by Aco2.
- Isocitrate + Nicotinamide adenine dinucleotide -> 2-Oxoglutarate + CO2 + Nicotinamide adenine dinucleotide - reduced in the mitochondrion. Isocitrate dehydrogenase  NAD (EC 1.1.1.286, 1.1.1.41), encoded by (Idh3g and Idh3b and Idh3a) or (Idh3b and Idh3g and Idh3a) or (Idh3b and Idh3g and Idh3a) or (Idh3b and Idh3g and Idh3a) or (Idh3g and Idh3a and Idh3b) or (Idh3g and Idh3a and Idh3b).
- 2-Oxoglutarate + Coenzyme A + Nicotinamide adenine dinucleotide -> CO2 + Nicotinamide adenine dinucleotide - reduced + Succinyl-CoA in the mitochondrion. 2-oxoglutarate dehydrogenase (EC 1.2.1.52, 1.2.4.2, 1.8.1.4), encoded by (Ogdh) and (Dld and Pdhx) and (Dlst) or (Ogdh) and (Dld and Pdhx) and (Dlst).
- Coenzyme A + GTP + Succinate <-> GDP + Phosphate + Succinyl-CoA in the mitochondrion. Succinyl-CoA ligase (GDP-forming) (EC 6.2.1.4), encoded by Suclg1 and Suclg2.
- ATP + Coenzyme A + Succinate <-> ADP + Phosphate + Succinyl-CoA in the mitochondrion. Succinate  CoA ligase  ADP forming (EC 6.2.1.5), encoded by Suclg1 and Sucla2.
- Isocitrate + Nicotinamide adenine dinucleotide phosphate <-> 2-Oxoglutarate + CO2 + Nicotinamide adenine dinucleotide phosphate - reduced in the mitochondrion. ICDHyrm, encoded by Idh2.

Genes: Acly, Ireb2, Aco1, Aco2, Ogdh, Dld, Pdhx, Dlst, Clybl, Cs, Fh1, Idh3g, Idh3b, Idh3a, Idh1, Idh2, Mdh1b, Mdh1, Mdh2, Sdha, Sdhd, Sdhc, Sdhb, Suclg1, Suclg2, Sucla2

Subsystem: Citric Acid Cycle